Path2Models BMID000000140722: Bisphenol degradation
Organism: Megasphaera elsdenii DSM 20460
1 reaction and 1 gene.
The model assigns no subsystems; reactions are grouped by the KEGG pathway of their KEGG reaction, so a group may be only a fragment of its pathway. Arrows are two-way because the pipeline did not curate directions.

reaction | equation | compartment | EC | gene rule | PMID
MNXR16972_i: R06891 | H(+) + NADH(2-) + 4'-hydroxyacetophenone <=> 4-(1-hydroxyethyl)phenol + NAD(+) | intracellular | 1.1.1.- | MELS_1229 | -